Cardiolipin Biosynthesis CL(10:0/14:1(11Z)/15:0/23:1(11Z)) (PW004297)

Organism: Saccharomyces cerevisiae S288C
Source: YMDB

Proteins
Probable 1-acyl-sn-glycerol-3-phosphate acyltransferase (SLC1, YDL052C, P33333); Glycerol-3-phosphate O-acyltransferase 1 (GPT1, YBL011W, P32784); Glycerol-3-phosphate O-acyltransferase 2 (GPT2, YKR067W, P36148); Lysophospholipid acyltransferase (ALE1, YOR175C, Q08548); CDP-diacylglycerol--glycerol-3-phosphate 3-phosphatidyltransferase (PGS1, YCL004W, P25578); Phosphatidate cytidylyltransferase (CDS1, YBR029C, P38221); Cardiolipin synthase (CRD1, YDL142C, Q07560); Lipase 5 (TGL5, YOR081C, Q12043); Lipase 4 (TGL4, YKR089C, P36165); Phosphatidylglycerophosphatase GEP4, mitochondrial (GEP4, YHR100C, P38812); Taz1p (N1NWI7); Cld1p (N1P9W4); Mitochondrial distribution and morphology protein 35 (MDM35, YKL053C-A, O60200); Mitochondrial distribution and morphology protein 10 (MDM10, YAL010C, P18409); Maintenance of mitochondrial morphology protein 1 (MMM1, YLL006W, P41800); Mitochondrial distribution and morphology protein 34 (MDM34, YGL219C, P53083); Phosphatidate cytidylyltransferase, mitochondrial (TAM41, YGR046W, P53230); Protein UPS1, mitochondrial (UPS1, YLR193C, Q05776); Lysophosphatidic acid:oleoyl-CoA acyltransferase 1 (LOA1, YPR139C, Q06508); Mitochondrial distribution and morphology protein 12 (MDM12, YOL009C, Q92328)

Metabolites
Coenzyme A; Glycerol 3-phosphate; Pyrophosphate; LPA(16:0/0:0); Cytidine triphosphate; Palmityl-CoA; Dihydroxyacetone phosphate; Cytidine monophosphate; NADPH; NADP; hexadec-2-enoyl-CoA; palmitoyl-CoA; hydron; water; phosphate; PA(16:0/16:1(9Z)); CL(10:0/14:1(11Z)/15:0/23:1(11Z)); 1-MLCL(0:0/16:0/16:0/16:0); 2-MLCL(16:0/16:0/16:0/0:0); CDP-DG(10:0/14:1(11Z)); CDP-DG(15:0/23:1(11Z)); PA(10:0/14:1(11Z)); PGP(16:0/16:0); PG(16:0/16:0); Glycerone phosphate

Reactions of these enzymes among the pathway's metabolites
1. PA(10:0/14:1(11Z)) + Hydrogen Ion + Cytidine triphosphate => Pyrophosphate + CDP-DG(10:0/14:1(11Z)); enzyme: Phosphatidate cytidylyltransferase (CDS1), Phosphatidate cytidylyltransferase, mitochondrial (TAM41)
2. CDP-DG(10:0/14:1(11Z)) + Glycerol 3-phosphate => PGP(16:0/16:0) + Hydrogen Ion + Cytidine monophosphate; enzyme: CDP-diacylglycerol--glycerol-3-phosphate 3-phosphatidyltransferase (PGS1)
3. PGP(16:0/16:0) + water => phosphate + PG(16:0/16:0); enzyme: Phosphatidylglycerophosphatase GEP4, mitochondrial (GEP4)
4. PG(16:0/16:0) + CDP-DG(15:0/23:1(11Z)) => Cytidine monophosphate + Hydrogen Ion + CL(10:0/14:1(11Z)/15:0/23:1(11Z)); enzyme: Cardiolipin synthase (CRD1)
5. CL(10:0/14:1(11Z)/15:0/23:1(11Z)) => 1-MLCL(0:0/16:0/16:0/16:0); enzyme: Cld1p (N1P9W4)
6. 2-MLCL(16:0/16:0/16:0/0:0) => CL(10:0/14:1(11Z)/15:0/23:1(11Z)); enzyme: Taz1p (N1NWI7)